645463.3.PATRIC.KEGGprot.bhi (csbl/cdifficile_diet_interactions): Galactose metabolism
Organism: an organism or community that the file does not name
13 reactions and 40 genes.
The model file names no subsystems; reactions are grouped by the subsystem or pathway that their identifiers have in BiGG, VMH, KEGG or MetaCyc, so a group may be only a fragment of its pathway.
The model names genes by KEGG entries, such as bcoh:BC6307_05690. These are probably homologs, not this organism's own genes.

1. Stachyose Fructohydrolase, EC 3.2.1.26
   Stachyose + H2O ⇌ Manninotriose + D-Fructose  (cytosol)
   Genes: bcoh:BC6307_05690

2. Sucrose Alpha-Glucohydrolase, EC 3.2.1.10, 3.2.1.20, 3.2.1.26
   H2O + Sucrose ⇌ D-Fructose + ALPHA-D-GLUCOSE  (cytosol)
   Genes: bcoh:BC6307_05690 or cdc:CD196_0424 or bif:N288_07385

3. Raffinose Fructohydrolase, EC 3.2.1.26
   Melitose + H2O ⇌ Melibiose + D-Fructose  (cytosol)
   Genes: bcoh:BC6307_05690

4. Protein-N(pai)-phosphohistidine:sugar N(pai)-phosphotransferase, EC 2.7.1.69
   beta-Lactose + Protein N-pros-phosphohistidine ⇌ Lactose-6-phosphate + Protein histidine  (cytosol)
   Genes: ssch:LH95_06740 or cbv:U729_2187 or sscu:CEP64_06360 or stb:SGPB_0908 or str:Sterm_3458 or str:Sterm_3457 or sll:SLITO_v1c06890 or sri:SELR_04240 or san:gbs1330 or lfm:LF20184_07460 or erm:EYR00_14535 or csb:CLSA_c41100 or cia:BEN51_10670 or roc:HF520_11835 or lalw:BTM29_10595

5. Protein-N(pai)-phosphohistidine:sugar N(pai)-phosphotransferase, EC 2.7.1.69
   Dulcose + Protein N-pros-phosphohistidine ⇌ Galactitol 1-phosphate + Protein histidine  (cytosol)
   Genes: cdc:CD196_0043 or cdf:CD630_00430 or toc:Toce_1446 or cdc:CD196_2168 or cdc:CD196_2170 or cdc:CD196_2136 or cdf:CD630_23260 or cdf:CD630_22820 or cdc:CD196_0964 or cdc:CD196_2135 or cdf:CD630_00410

6. Protein-N(pai)-phosphohistidine:N-Acetyl-D-galactosamine N(pai)-phosphotransferase, EC 2.7.1.69
   N-Acetyl-beta-D-galactosamine + Protein N-pros-phosphohistidine ⇌ N-Acetyl-D-galactosamine 6-phosphate + Protein histidine  (cytosol)
   Genes: arf:AR1Y2_0555 or stea:C0679_02715

7. CTP:D-Tagatose 6-phosphate 1-phosphotransferase, EC 2.7.1.11
   D-Tagatose 6-phosphate + CTP ⇌ CDP + H+ + D-Tagatose 1,6-biphosphate  (cytosol)
   Genes: cdf:CD630_33950 or pdc:CDIF630_03359

8. D-Tagatose 1,6-Bisphosphate D-Glyceraldehyde-3-Phosphate-Lyase (Glycerone-Phosphate-Forming), EC 4.1.2.40
   D-Tagatose 1,6-biphosphate ⇌ Glycerone-phosphate + Glyceraldehyde3-phosphate  (cytosol)
   Genes: cdc:CD196_3224 or lgo:JCM16774_0618 or cdc:CD196_2866

9. ITP:D-Tagatose 6-phosphate 1-phosphotransferase, EC 2.7.1.11
   ITP + D-Tagatose 6-phosphate ⇌ H+ + IDP + D-Tagatose 1,6-biphosphate  (cytosol)
   Genes: cdf:CD630_33950 or pdc:CDIF630_03359

10. UTP:D-Tagatose 6-phosphate 1-phosphotransferase, EC 2.7.1.11
   UTP + D-Tagatose 6-phosphate ⇌ UDP + H+ + D-Tagatose 1,6-biphosphate  (cytosol)
   Genes: cdf:CD630_33950 or pdc:CDIF630_03359

11. ATP:D-tagatose-6-phosphate 1-phosphotransferase, EC 2.7.1.11, 2.7.1.144, 2.7.1.56
   ATP + D-Tagatose 6-phosphate ⇌ ADP + H+ + D-Tagatose 1,6-biphosphate  (cytosol)
   Genes: cdf:CD630_33950 or cdc:CD196_3227 or cdf:CD630_31100 or pdc:CDIF630_03359

12. 4-epimerase, EC 5.1.3.2
   UDP-glucose ⇌ UDP-galactose  (cytosol)
   Genes: cdc:CD196_2555

13. UDPglucose:alpha-D-galactose-1-phosphate uridylyltransferase, EC 2.7.7.12
   D-Galactose 1-phosphate + UDP-glucose ⇌ UDP-galactose + Glucose-1-phosphate  (cytosol)
   Genes: cdc:CD196_1203